Chloroalkane and chloroalkene degradation - Brucella suis ZW046
KEGG pathway bsg00625
Organism: Brucella suis ZW046 (Prokaryotes > Bacteria > Alphaproteobacteria > Brucella)
The steps and any description are KEGG's general ones. This genome's genes are matched to them by orthology.
Class: Metabolism > Xenobiotics biodegradation and metabolism

Reactions
  Chloroacetaldehyde => Chloroacetic acid. Chloroacetaldehyde + NAD+ + H2O <=> Chloroacetic acid + NADH + H+ (R05286, EC 1.2.1.3). Catalysed by aldehyde dehydrogenase (NAD+): IY72_16020, IY72_13945.
  Chloroacetic acid => Glycolate. Chloroacetic acid + H2O <=> Glycolate + Hydrochloric acid (R05287, EC 3.8.1.2). Catalysed by 2-haloacid dehalogenase: IY72_02230, IY72_02615.
  trans-3-Chloro-2-propene-1-ol => trans-3-Chloroallyl aldehyde. trans-3-Chloro-2-propene-1-ol + NAD+ <=> trans-3-Chloroallyl aldehyde + NADH + H+ (R05233, EC 1.1.1.1). Catalysed by alcohol dehydrogenase: IY72_14645, IY72_03980, IY72_12615; alcohol dehydrogenase, propanol-preferring: IY72_05010, IY72_00855.
  trans-3-Chloroallyl aldehyde => trans-3-Chloroacrylic acid. trans-3-Chloroallyl aldehyde + H2O <=> trans-3-Chloroacrylic acid + 2 H+ (R05237, EC 1.2.1.3). Catalysed by aldehyde dehydrogenase (NAD+): IY72_16020, IY72_13945.
  cis-3-Chloro-2-propene-1-ol => cis-3-Chloroallyl aldehyde. cis-3-Chloro-2-propene-1-ol + NAD+ <=> cis-3-Chloroallyl aldehyde + NADH + H+ (R05234, EC 1.1.1.1). Catalysed by alcohol dehydrogenase: IY72_14645, IY72_03980, IY72_12615; alcohol dehydrogenase, propanol-preferring: IY72_05010, IY72_00855.
  cis-3-Chloroallyl aldehyde => cis-3-Chloroacrylic acid. cis-3-Chloroallyl aldehyde + H2O <=> cis-3-Chloroacrylic acid + 2 H+ (R05238, EC 1.2.1.3). Catalysed by aldehyde dehydrogenase (NAD+): IY72_16020, IY72_13945.
